One subsystem of Path2Models BMID000000141582, a genome-scale metabolic model of Polaromonas naphthalenivorans (strain CJ2): 18 reactions and 29 genes.
The model assigns no subsystems; reactions are grouped by the KEGG pathway of their KEGG reaction, so a group may be only a fragment of its pathway. Arrows are two-way because the pipeline did not curate directions.

1. 5,6-Dihydrouracil:NADP+ oxidoreductase, EC 1.3.1.1, 1.3.1.2
   H(+) + uracil + NADPH <=> NADP(+) + 5,6-dihydrouracil  (intracellular)
   Genes: Pnap_4020 or MetaCyc_GJ8X_4075_MONOMER

2. 5,6-Dihydrouracil amidohydrolase, EC 3.5.2.2
   H2O + 5,6-dihydrouracil <=> H(+) + N-carbamoyl-beta-alaninate  (intracellular)
   Genes: Pnap_4021 or MetaCyc_GJ8X_955_MONOMER or MetaCyc_GJ8X_4076_MONOMER

3. N-Carbamoyl-beta-alanine amidohydrolase, EC 3.5.1.6
   2 H(+) + H2O + N-carbamoyl-beta-alaninate <=> CO(2) + beta-alanine zwitterion + NH4(+)  (intracellular)

4. L-Alanine:3-oxopropanoate aminotransferase, EC 2.6.1.18
   3-oxopropanoate + L-alanine zwitterion <=> beta-alanine zwitterion + pyruvate  (intracellular)
   Genes: Pnap_4039 or Pnap_2630 or MetaCyc_GJ8X_4094_MONOMER

5. beta-alanine:2-oxoglutarate aminotransferase, EC 2.6.1.19, 2.6.1.55
   3-oxopropanoate + L-glutamate <=> beta-alanine zwitterion + 2-oxoglutarate  (intracellular)
   Genes: Pnap_2630 or Pnap_4039 or MetaCyc_GJ8X_2666_MONOMER

6. (R)-Pantoate:beta-alanine ligase (AMP-forming), EC 6.3.2.1
   H(+) + diphosphate(3-) + AMP + (R)-pantothenate <=> beta-alanine zwitterion + ATP + (R)-pantoate  (intracellular)
   Genes: Pnap_0933 or MetaCyc_GJ8X_945_MONOMER

7. L-aspartate 1-carboxy-lyase (beta-alanine-forming), EC 4.1.1.11, 4.1.1.15
   H(+) + L-aspartate(1-) <=> CO(2) + beta-alanine zwitterion  (intracellular)
   Genes: Pnap_0936 or MetaCyc_GJ8X_948_MONOMER

8. 3-aminopropanal:NAD+ oxidoreductase, EC 1.2.1.-, 1.2.1.19, 1.2.1.3, 1.2.1.5, 1.2.1.8
   H2O + 3-ammoniopropanal + NAD(+) <=> 2 H(+) + NADH(2-) + beta-alanine zwitterion  (intracellular)
   Genes: Pnap_1598 or Pnap_1691 or Pnap_2664 or Pnap_3013 or Pnap_4188

9. 4-aminobutanal:NAD+ 1-oxidoreductase, EC 1.2.1.-, 1.2.1.19, 1.2.1.3
   H2O + 4-ammoniobutanal + NAD(+) <=> 2 H(+) + NADH(2-) + 4-aminobutanoate  (intracellular)
   Genes: Pnap_1598 or Pnap_1691 or Pnap_2664 or Pnap_3013

10. 3-Oxopropanoate:NAD+ oxidoreductase (decarboxylating, CoA-acetylating), EC 1.2.1.-, 1.2.1.18, 1.2.1.27
   CoA + 3-oxopropanoate + NAD(+) <=> NADH(2-) + CO(2) + acetyl-CoA(4-)  (intracellular)
   Genes: Pnap_3801 or MetaCyc_GJ8X_3856_MONOMER

11. malonyl-CoA carboxy-lyase (acetyl-CoA-forming), EC 4.1.1.9
   H(+) + malonyl-CoA(5-) <=> CO(2) + acetyl-CoA(4-)  (intracellular)
   Genes: Pnap_2873

12. 3-Oxopropanoate:NADP+ oxidoreductase (decarboxylating, CoA-acetylating), EC 1.2.1.-, 1.2.1.18
   CO(2) + acetyl-CoA(4-) + NADPH <=> CoA + 3-oxopropanoate + NADP(+)  (intracellular)
   Genes: Pnap_3801

13. 3-hydroxypropanoate:NAD+ oxidoreductase, EC 1.1.1.59
   H(+) + NADH(2-) + 3-oxopropanoate <=> NAD(+) + 3-hydroxypropanoate  (intracellular)
   Genes: MetaCyc_GJ8X_180_MONOMER

14. R03158, EC 3.1.2.4
   H(+) + CoA + 3-hydroxypropanoate <=> 3-hydroxypropanoyl-CoA(4-) + H2O  (intracellular)

15. 3-Hydroxypropionyl-CoA hydro-lyase, EC 4.2.1.116, 4.2.1.17
   H2O + acryloyl-CoA(4-) <=> 3-hydroxypropanoyl-CoA(4-)  (intracellular)
   Genes: Pnap_3369 or MetaCyc_GJ8X_1832_MONOMER

16. 5,6-Dihydrouracil:NAD+ oxidoreductase, EC 1.3.1.1
   H(+) + NADH(2-) + uracil <=> 5,6-dihydrouracil + NAD(+)  (intracellular)
   Genes: Pnap_4020 or MetaCyc_GJ8X_4075_MONOMER

17. S-adenosylmethioninamine:spermidine 3-aminopropyltransferase, EC 2.5.1.16, 2.5.1.22
   H(+) + 5'-S-methyl-5'-thioadenosine + spermine(4+) <=> spermidine(3+) + S-adenosylmethioninaminium  (intracellular)
   Genes: Pnap_3670

18. Propanoyl-CoA:(acceptor) 2,3-oxidoreductase, EC 1.3.8.7, 1.3.99.3
   H(+) + propionyl-CoA(4-) + FAD <=> H(+) + FADH2 + acryloyl-CoA(4-)  (intracellular)
   Genes: Pnap_1911 or Pnap_2142 or Pnap_2701 or Pnap_3620

Genes: Pnap_4020, MetaCyc_GJ8X_4075_MONOMER, Pnap_4021, MetaCyc_GJ8X_955_MONOMER, MetaCyc_GJ8X_4076_MONOMER, Pnap_1598, Pnap_1691, Pnap_2664, Pnap_3013, Pnap_3670, Pnap_1911, Pnap_2142, Pnap_2701, Pnap_3620, Pnap_3369, MetaCyc_GJ8X_1832_MONOMER, Pnap_2873, Pnap_3801, MetaCyc_GJ8X_3856_MONOMER, Pnap_4039, Pnap_2630, MetaCyc_GJ8X_4094_MONOMER, MetaCyc_GJ8X_2666_MONOMER, Pnap_0933, MetaCyc_GJ8X_945_MONOMER, Pnap_0936, MetaCyc_GJ8X_948_MONOMER, Pnap_4188, MetaCyc_GJ8X_180_MONOMER

Subsystem: beta-Alanine metabolism